KBase model GCF_000012465.1: Glycerolipid metabolism
Organism: Prochlorococcus marinus str. NATL2A
3 reactions and 2 genes.
The model file names no subsystems; reactions are grouped by the subsystem or pathway that their identifiers have in BiGG, VMH, KEGG or MetaCyc, so a group may be only a fragment of its pathway.

reaction | equation | compartment | EC | gene rule | PMID
glycerol:NAD+ 2-oxidoreductase | NAD + Glycerol <=> NADH + H+ + Glycerone | cytosol | 1.1.1.6 | PMN2A_RS06470 | -
D-Glyceraldehyde:NAD+ oxidoreductase | H2O + NAD + D-Glyceraldehyde => NADH + 2 H+ + Glycerate | cytosol | 1.2.1.3 | PMN2A_RS01980 | -
ATP:glycerol 3-phosphotransferase | ATP + Glycerol => ADP + H+ + Glycerol-3-phosphate | cytosol | 2.7.1.30 | - | -